Pathway: Galactose metabolism - Escherichia coli LY180
KEGG pathway ecol00052
Organism: Escherichia coli LY180 (Prokaryotes > Bacteria > Enterobacteria > Escherichia)
Genes are placed on KEGG's reference pathway by orthology. The organism may not use every step.
Class: Metabolism > Carbohydrate metabolism

[Galactose degradation, Leloir pathway, galactose => alpha-D-glucose-1P (module M00632, complete in this genome)]
1. D-Galactose <=> alpha-D-Galactose (R10619, EC 5.1.3.3). Catalysed by aldose 1-epimerase: galM (LY180_03985), LY180_20100.
2. alpha-D-Galactose => alpha-D-Galactose 1-phosphate. ATP + alpha-D-Galactose <=> ADP + alpha-D-Galactose 1-phosphate (R01092, EC 2.7.1.6). Catalysed by galactokinase: LY180_03990.
3. alpha-D-Galactose 1-phosphate + UDP-glucose <=> UDP-alpha-D-galactose + D-Glucose 1-phosphate. UDP-glucose + alpha-D-Galactose 1-phosphate <=> D-Glucose 1-phosphate + UDP-alpha-D-galactose (R00955, EC 2.7.7.12). Catalysed by UDPglucose--hexose-1-phosphate uridylyltransferase: LY180_03995.
4. UDP-alpha-D-galactose <=> UDP-glucose. UDP-glucose <=> UDP-alpha-D-galactose (R00291, EC 5.1.3.2). Catalysed by UDP-glucose 4-epimerase: LY180_04000, LY180_10460.

[Galactonate degradation, De Ley-Doudoroff pathway, galactonate => glycerate-3P (module M00552, complete in this genome)]
1. D-Galactonate => 2-Dehydro-3-deoxy-D-galactonate. D-Galactonate <=> 2-Dehydro-3-deoxy-D-galactonate + H2O (R03033, EC 4.2.1.6). Catalysed by galactonate dehydratase: LY180_19125.
2. 2-Dehydro-3-deoxy-D-galactonate => 2-Dehydro-3-deoxy-6-phospho-D-galactonate. ATP + 2-Dehydro-3-deoxy-D-galactonate <=> ADP + 2-Dehydro-3-deoxy-6-phospho-D-galactonate (R03387, EC 2.7.1.58). Catalysed by 2-dehydro-3-deoxygalactonokinase: LY180_19135.
3. 2-Dehydro-3-deoxy-6-phospho-D-galactonate => D-Glyceraldehyde 3-phosphate. 2-Dehydro-3-deoxy-6-phospho-D-galactonate <=> Pyruvate + D-Glyceraldehyde 3-phosphate (R01064, EC 4.1.2.21). Catalysed by 2-dehydro-3-deoxyphosphogalactonate aldolase: LY180_19130.
4. D-Glyceraldehyde 3-phosphate => 3-Phospho-D-glyceroyl phosphate. D-Glyceraldehyde 3-phosphate + Orthophosphate + NAD+ <=> 3-Phospho-D-glyceroyl phosphate + NADH + H+ (R01061, EC 1.2.1.12). Catalysed by glyceraldehyde 3-phosphate dehydrogenase (phosphorylating): LY180_07375, LY180_09260.
5. 3-Phospho-D-glyceroyl phosphate => 3-Phospho-D-glycerate. ATP + 3-Phospho-D-glycerate <=> ADP + 3-Phospho-D-glyceroyl phosphate (R01512, EC 2.7.2.3). Catalysed by phosphoglycerate kinase: LY180_15060.

[Further reactions]
* D-Tagatose 6-phosphate <=> D-Tagatose 1,6-bisphosphate. D-Tagatose 6-phosphate + ATP <=> D-Tagatose 1,6-bisphosphate + ADP (R03236, EC 2.7.1.11). Catalysed by 6-phosphofructokinase 1: LY180_20535; 6-phosphofructokinase 2: LY180_08970.
* D-Tagatose 1,6-bisphosphate <=> Glycerone phosphate + D-Glyceraldehyde 3-phosphate (R01069, EC 4.1.2.40). Catalysed by tagatose 1,6-diphosphate aldolase GatY/KbaY: gatY (LY180_10960), kbaY (LY180_16210); D-tagatose-1,6-bisphosphate aldolase subunit GatZ/KbaZ: LY180_10955, LY180_16175.
* D-Tagatose 6-phosphate <=> D-Tagatose 1,6-bisphosphate. CTP + D-Tagatose 6-phosphate <=> CDP + D-Tagatose 1,6-bisphosphate (R03237, EC 2.7.1.11). Catalysed by 6-phosphofructokinase 1: LY180_20535; 6-phosphofructokinase 2: LY180_08970.
* D-Tagatose 6-phosphate <=> D-Tagatose 1,6-bisphosphate. UTP + D-Tagatose 6-phosphate <=> UDP + D-Tagatose 1,6-bisphosphate (R03238, EC 2.7.1.11). Catalysed by 6-phosphofructokinase 1: LY180_20535; 6-phosphofructokinase 2: LY180_08970.
* D-Tagatose 6-phosphate <=> D-Tagatose 1,6-bisphosphate. ITP + D-Tagatose 6-phosphate <=> IDP + D-Tagatose 1,6-bisphosphate (R03239, EC 2.7.1.11). Catalysed by 6-phosphofructokinase 1: LY180_20535; 6-phosphofructokinase 2: LY180_08970.
* Galactitol => Galactitol 1-phosphate. Galactitol + Protein N(pi)-phospho-L-histidine <=> Galactitol 1-phosphate + Protein histidine (R05570, EC 2.7.1.200). Catalysed by galactitol PTS system EIIA component: LY180_10950; galactitol PTS system EIIB component: LY180_10945; galactitol PTS system EIIC component: gatC (LY180_10940).
* Galactitol 1-phosphate => D-Tagatose 6-phosphate. Galactitol 1-phosphate + NAD+ <=> D-Tagatose 6-phosphate + NADH + H+ (R05571, EC 1.1.1.251). Catalysed by galactitol-1-phosphate 5-dehydrogenase: LY180_10935.
* D-Galactose <=> D-Tagatose (R13545, EC 5.3.1.4). Catalysed by L-arabinose isomerase: LY180_00305.
* Lactose => alpha-D-Glucose + D-Galactose. Lactose + H2O <=> alpha-D-Glucose + D-Galactose (R01678, EC 3.2.1.23). Catalysed by beta-galactosidase: lacZ (LY180_02110); evolved beta-galactosidase subunit alpha: ebgA (LY180_15875); evolved beta-galactosidase subunit beta: LY180_15880, ebgC (LY180_15885).
* alpha-D-Glucose <=> alpha-D-Glucose 6-phosphate. ATP + alpha-D-Glucose <=> ADP + alpha-D-Glucose 6-phosphate (R01786, EC 2.7.1.2). Catalysed by glucokinase: glk (LY180_12315).
* Galactan => D-Galactose. Galactan + H2O <=> D-Galactose + Galactan (R01105, EC 3.2.1.23). Catalysed by beta-galactosidase: lacZ.
* alpha-D-Galactosyl-(1->3)-1D-myo-inositol <=> D-Galactose + myo-Inositol. alpha-D-Galactosyl-(1->3)-1D-myo-inositol + H2O <=> myo-Inositol + D-Galactose (R01194, EC 3.2.1.22). Catalysed by alpha-galactosidase: LY180_21635.
* Raffinose => Sucrose. Raffinose + H2O <=> D-Galactose + Sucrose (R01103, EC 3.2.1.22). Catalysed by alpha-galactosidase: LY180_21635.
* Sucrose => D-Glucose + D-Fructose. Sucrose + H2O <=> D-Fructose + D-Glucose (R00801, EC 3.2.1.20, 3.2.1.26). Catalysed by alpha-glucosidase: LY180_02340; beta-fructofuranosidase: LY180_12170.
* Raffinose => Melibiose. Raffinose + H2O <=> Melibiose + D-Fructose (R02410, EC 3.2.1.26). Catalysed by beta-fructofuranosidase: LY180_12170.
* Melibiose => D-Galactose + D-Glucose. Melibiose + H2O <=> D-Galactose + D-Glucose (R01101, EC 3.2.1.22). Catalysed by alpha-galactosidase: LY180_21635.
* Stachyose => D-Galactose + Raffinose. Stachyose + H2O <=> Raffinose + D-Galactose (R03634, EC 3.2.1.22). Catalysed by alpha-galactosidase: LY180_21635.
* Stachyose => D-Gal alpha 1->6D-Gal alpha 1->6D-Glucose. Stachyose + H2O <=> D-Gal alpha 1->6D-Gal alpha 1->6D-Glucose + D-Fructose (R03635, EC 3.2.1.26). Catalysed by beta-fructofuranosidase: LY180_12170.
* D-Gal alpha 1->6D-Gal alpha 1->6D-Glucose => Melibiose + D-Galactose. D-Gal alpha 1->6D-Gal alpha 1->6D-Glucose + H2O <=> D-Galactose + Melibiose (R05549, EC 3.2.1.22). Catalysed by alpha-galactosidase: LY180_21635.
* D-Glucose 1-phosphate <=> UDP-glucose. UTP + D-Glucose 1-phosphate <=> Diphosphate + UDP-glucose (R00289, EC 2.7.7.9). Catalysed by UTP--glucose-1-phosphate uridylyltransferase: LY180_06285, LY180_10490.
* D-Glucose 1-phosphate <=> alpha-D-Glucose 6-phosphate (R00959, EC 5.4.2.2). Catalysed by phosphoglucomutase: LY180_03670.
* 3-beta-D-Galactosyl-sn-glycerol <=> Glycerol + D-Galactose. 3-beta-D-Galactosyl-sn-glycerol + H2O <=> D-Galactose + Glycerol (R01104, EC 3.2.1.22). Catalysed by alpha-galactosidase: LY180_21635.
* Epimelibiose <=> D-Mannose + D-Galactose. Epimelibiose + H2O <=> D-Mannose + D-Galactose (R01329, EC 3.2.1.22). Catalysed by alpha-galactosidase: LY180_21635.
* Melibiitol <=> D-Sorbitol + D-Galactose. Melibiitol + H2O <=> D-Sorbitol + D-Galactose (R02926, EC 3.2.1.22). Catalysed by alpha-galactosidase: LY180_21635.
* N-Acetyl-D-galactosamine => N-Acetyl-D-galactosamine 6-phosphate. N-Acetyl-D-galactosamine + Protein N(pi)-phospho-L-histidine <=> N-Acetyl-D-galactosamine 6-phosphate + Protein histidine (R08366, EC 2.7.1.-). Catalysed by N-acetylgalactosamine PTS system EIIA component: LY180_16195; N-acetylgalactosamine PTS system EIIB component: LY180_16180; N-acetylgalactosamine PTS system EIIC component: LY180_16185; N-acetylgalactosamine PTS system EIID component: LY180_16190.
* N-Acetyl-D-galactosamine 6-phosphate => D-Galactosamine 6-phosphate. N-Acetyl-D-galactosamine 6-phosphate + H2O <=> D-Galactosamine 6-phosphate + Acetate (R05168, EC 3.5.1.-). Catalysed by N-acetylgalactosamine-6-phosphate deacetylase: LY180_16200.
* D-Galactosamine 6-phosphate => D-Tagatose 6-phosphate. D-Galactosamine 6-phosphate + H2O <=> D-Tagatose 6-phosphate + Ammonia (R08365, EC 3.5.99.-). Catalysed by D-galactosamine 6-phosphate deaminase/isomerase: LY180_16205.
* D-Galactosamine => D-Galactosamine 6-phosphate. D-Galactosamine + Protein N(pi)-phospho-L-histidine <=> D-Galactosamine 6-phosphate + Protein histidine (R08367, EC 2.7.1.-). Catalysed by N-acetylgalactosamine PTS system EIIA component: LY180_16195; galactosamine PTS system EIIB component: LY180_16215; galactosamine PTS system EIIC component: LY180_16220; galactosamine PTS system EIID component: LY180_16225.

[Modules complete in this genome]
* Galactonate degradation, De Ley-Doudoroff pathway, galactonate => glycerate-3P (M00552)
* Galactose degradation, Leloir pathway, galactose => alpha-D-glucose-1P (M00632)
* UDP-Gal biosynthesis, Gal => UDP-Gal (M00554)
